One subsystem of Lactobacillus reuteri strain KLR3006 (Tjmoutinho/Lactobacillus), a genome-scale metabolic model of Limosilactobacillus reuteri: 13 reactions and 2 genes.
The model file names no subsystems; reactions are grouped by the subsystem or pathway that their identifiers have in BiGG, VMH, KEGG or MetaCyc, so a group may be only a fragment of its pathway.

reaction | equation | compartment | EC | gene rule | PMID
(S)-3-Hydroxyhexadecanoyl-CoA:NAD+ oxidoreductase | NAD + (S)-3-Hydroxyhexadecanoyl-CoA <-> NADH + H+ + 3-Oxopalmitoyl-CoA | cytosol | 1.1.1.211, 1.1.1.35 | 1598_._307_._peg_._1548 or 1598_._307_._peg_._1548 | -
myristoyl-CoA:acetylCoA C-myristoyltransferase | Acetyl-CoA + Myristoyl-CoA <-> CoA + 3-Oxopalmitoyl-CoA | cytosol | 2.3.1.155, 2.3.1.16 | 1598_._307_._peg_._1586 | -
Hexanoyl-CoA:acetyl-CoA C-acyltransferase | Acetyl-CoA + Hexanoyl-CoA <-> CoA + 3-Oxooctanoyl-CoA | cytosol | 2.3.1.16 | 1598_._307_._peg_._1586 | -
(S)-Hydroxyoctanoyl-CoA:NAD+ oxidoreductase | NAD + (S)-Hydroxyoctanoyl-CoA <-> NADH + H+ + 3-Oxooctanoyl-CoA | cytosol | 1.1.1.211, 1.1.1.35 | 1598_._307_._peg_._1548 or 1598_._307_._peg_._1548 | -
(S)-3-Hydroxytetradecanoyl-CoA:NAD+ oxidoreductase | NAD + (S)-3-Hydroxytetradecanoyl-CoA <-> NADH + H+ + 3-Oxotetradecanoyl-CoA | cytosol | 1.1.1.211, 1.1.1.35 | 1598_._307_._peg_._1548 or 1598_._307_._peg_._1548 | -
Lauroyl-CoA:acetyl-CoA C-acyltransferase | Acetyl-CoA + Lauroyl-CoA <-> CoA + 3-Oxotetradecanoyl-CoA | cytosol | 2.3.1.16 | 1598_._307_._peg_._1586 | -
(S)-Hydroxydecanoyl-CoA:NAD+ oxidoreductase | NAD + (S)-Hydroxydecanoyl-CoA <-> NADH + H+ + 3-Oxodecanoyl-CoA | cytosol | 1.1.1.211, 1.1.1.35 | 1598_._307_._peg_._1548 or 1598_._307_._peg_._1548 | -
Octanoyl-CoA:acetyl-CoA C-acyltransferase | Acetyl-CoA + Octanoyl-CoA <-> CoA + 3-Oxodecanoyl-CoA | cytosol | 2.3.1.16 | 1598_._307_._peg_._1586 | -
Decanoyl-CoA:acetyl-CoA C-acyltransferase | Acetyl-CoA + Decanoyl-CoA <-> CoA + 3-Oxododecanoyl-CoA | cytosol | 2.3.1.16 | 1598_._307_._peg_._1586 | -
(S)-3-Hydroxydodecanoyl-CoA:NAD+ oxidoreductase | NAD + (S)-3-Hydroxydodecanoyl-CoA <-> NADH + H+ + 3-Oxododecanoyl-CoA | cytosol | 1.1.1.211, 1.1.1.35 | 1598_._307_._peg_._1548 or 1598_._307_._peg_._1548 | -
(3S)-3-Hydroxyacyl-CoA:NAD+ oxidoreductase | NAD + (S)-3-Hydroxyacyl-CoA <-> NADH + H+ + 3-Oxoacyl-CoA | cytosol | 1.1.1.-, 1.1.1.211, 1.1.1.35 | 1598_._307_._peg_._1548 | -
(S)-Hydroxyhexanoyl-CoA:NAD+ oxidoreductase | NAD + (S)-Hydroxyhexanoyl-CoA <-> NADH + H+ + 3-Oxohexanoyl-CoA | cytosol | 1.1.1.211, 1.1.1.35 | 1598_._307_._peg_._1548 or 1598_._307_._peg_._1548 | -
butanoyl-CoA:acetyl-CoA C-butanoyltransferase | Acetyl-CoA + Butyryl-CoA <-> CoA + 3-Oxohexanoyl-CoA | cytosol | 2.3.1.16, 2.3.1.9 | 1598_._307_._peg_._1586 or 1598_._307_._peg_._1586 | -

Genes: 1598_._307_._peg_._1548, 1598_._307_._peg_._1586

Subsystem: Fatty acid elongation